Pentose and glucuronate interconversions in Helicobacter pylori GAMchJs106B
Subsystem of AGORA2 Helicobacter pylori GAMchJs106B, a genome-scale metabolic model of Helicobacter pylori GAMchJs106B, version 2.01. It holds 5 reactions and 6 genes.
Reactions are grouped by the subsystem they have in other AGORA2 strains.

1. L-arabinose isomerase (ARAI), EC 5.3.1.4
   L-arabinose ⇌ L-Ribulose  (cytoplasm)
   Genes: HMPREF1431_RS08870
   MetaNetX MNXR5440

2. 2-dehydro-3-deoxygluconokinase (DDGLK), EC 2.7.1.178, 2.7.1.45
   2-Dehydro-3-deoxy-D-gluconate + ATP → 2-Dehydro-3-deoxy-D-gluconate 6-phosphate + ADP + H+  (cytoplasm)
   Genes: HMPREF1431_RS07160

3. D ribose aldose ketose isomerase (DRIBI)
   D-ribose ⇌ D-ribulose  (cytoplasm)
   Genes: HMPREF1431_RS03790
   MetaNetX MNXR71594

4. L-ribulose-5-phosphate 3-epimerase (RB5PE)
   L-Ribulose 5-phosphate ⇌ L-Xylulose 5-phosphate  (cytoplasm)
   Genes: 1159059.3.998_38.peg
   MetaNetX MNXR5347

5. xylose isomerase (XYLI1), EC 5.3.1.5
   aldehydo-D-xylose ⇌ D-xylulose  (cytoplasm)
   Genes: HMPREF1431_RS04125 or WP_001947309.1
   MetaNetX MNXR93714

Genes: HMPREF1431_RS08870, HMPREF1431_RS07160, HMPREF1431_RS03790, 1159059.3.998_38.peg, HMPREF1431_RS04125, WP_001947309.1